A KEGG organism pathway
Organism: Methanosarcina sp. MTP4 (Prokaryotes > Archaea > Methanobacteriota > Methanosarcina)
Derived from the reference map by orthology, which does not show that the pathway is active here.

Reactions
5-Oxoproline => L-Glutamate. ATP + 5-Oxoproline + 2 H2O <=> ADP + Orthophosphate + L-Glutamate (R00251, EC 3.5.2.9). Catalysed by 5-oxoprolinase (ATP-hydrolysing): MSMTP_1666.
NADPH + Glutathione disulfide => NADP+ + Glutathione. 2 Glutathione + NADP+ <=> Glutathione disulfide + NADPH + H+ (R00115, EC 1.8.1.7). Catalysed by glutathione reductase (NADPH): MSMTP_0467.
Cys-Gly => Glycine + L-Cysteine. Cys-Gly + H2O <=> L-Cysteine + Glycine (R00899, EC 3.4.11.2, 3.4.13.-). Catalysed by aminopeptidase N: MSMTP_1046; dipeptidase D: MSMTP_1324.
R-S-Cysteinylglycine => S-Substituted L-cysteine + Glycine. R-S-Cysteinylglycine + H2O <=> S-Substituted L-cysteine + Glycine (R04951, EC 3.4.11.2, 3.4.13.-). Catalysed by aminopeptidase N: MSMTP_1046; dipeptidase D: MSMTP_1324.
L-Ornithine => Putrescine. L-Ornithine <=> Putrescine + CO2 (R00670, EC 4.1.1.17). Catalysed by ornithine decarboxylase: MSMTP_1858.

Compounds on the reference map, across all species
NADPH; NADP+; Acetyl-CoA; L-Glutamate; Glycine; Glutathione; Ascorbate; L-Ornithine; L-Cysteine; Glutathione disulfide; Putrescine; L-Amino acid; Spermidine; gamma-L-Glutamyl-L-cysteine; Spermine; RX; Cys-Gly; Cadaverine; 5-Oxoproline; Trypanothione; R-S-Glutathione; Trypanothione disulfide; Bis-gamma-glutamylcystine; (5-L-Glutamyl)-L-amino acid; Dehydroascorbate; S-Substituted L-cysteine; S-Substituted N-acetyl-L-cysteine; R-S-Cysteinylglycine; Glutathionylspermidine; Glutathionylspermine; Bis(glutathionyl)spermine; Bis(glutathionyl)spermine disulfide; Aminopropylcadaverine; Glutathionylaminopropylcadaverine; Homotrypanothione; Homotrypanothione disulfide; Tryparedoxin; Tryparedoxin disulfide

Name of this pathway: Glutathione metabolism - Methanosarcina sp. MTP4
KEGG pathway metm00480
Class: Metabolism > Metabolism of other amino acids

Related pathways
Arginine biosynthesis; Alanine, aspartate and glutamate metabolism; Cysteine and methionine metabolism; Taurine and hypotaurine metabolism
